KBase model GCF_001677275.1: Riboflavin metabolism
Organism: Vibrio breoganii
9 reactions and 8 genes.
The model file names no subsystems; reactions are grouped by the subsystem or pathway that their identifiers have in BiGG, VMH, KEGG or MetaCyc, so a group may be only a fragment of its pathway.

1. D-ribulose 5-phosphate formate-lyase (L-3,4-dihydroxybutan-2-one 4-phosphate-forming) (rxn05040_c0), EC 4.1.99.12
   D-Ribulose5-phosphate => Formate + H+ + 3-4-dihydroxy-2-butanone4-phosphate  (cytosol)
   Genes: A6E01_RS09885 and A6E01_RS08955 and A6E01_RS07080
   KEGG R07281

2. 5-amino-6-(D-ribitylamino)uracil butanedionetransferase (rxn03080_c0), EC 2.5.1.78
   4--1-D-Ribitylamino-5-aminouracil + 3-4-dihydroxy-2-butanone4-phosphate <=> 2 H2O + Phosphate + H+ + 6-7-Dimethyl-8--1-D-ribityllumazine  (cytosol)
   Genes: A6E01_RS09880
   KEGG R04457

3. 6,7-Dimethyl-8-(1-D-ribityl)lumazine:6,7-dimethyl-8-(1-D-ribityl)lumazine 2,3-butanediyltransferase (rxn00048_c0), EC 2.5.1.9
   H+ + 2 6-7-Dimethyl-8--1-D-ribityllumazine => Riboflavin + 4--1-D-Ribitylamino-5-aminouracil  (cytosol)
   Genes: A6E01_RS06440 and A6E01_RS09890
   KEGG R00066

4. ATP:riboflavin 5'-phosphotransferase (rxn00392_c0), EC 2.7.1.26
   ATP + Riboflavin <=> ADP + FMN + H+  (cytosol)
   Genes: A6E01_RS02660
   KEGG R00549

5. ATP:FMN adenylyltransferase (rxn00122_c0), EC 2.7.7.2
   ATP + FMN => PPi + FAD  (cytosol)
   Genes: A6E01_RS02660
   KEGG R00161

6. GTP 7,8-8,9-dihydrolase (diphosphate-forming) (rxn00300_c0), EC 3.5.4.25
   3 H2O + GTP => PPi + Formate + 3 H+ + 2,5-Diamino-6-(5'-phosphoribosylamino)-4-pyrimidineone  (cytosol)
   Genes: A6E01_RS09885 and A6E01_RS07080 and A6E01_RS08955
   KEGG R00425

7. 2,5-Diamino-6-hydroxy-4-(5-phosphoribosylamino)-pyrimidine 2-aminohydrolase (rxn02475_c0), EC 3.5.4.26
   H2O + H+ + 2,5-Diamino-6-(5'-phosphoribosylamino)-4-pyrimidineone => NH3 + 5-Amino-6--5-phosphoribosylaminouracil  (cytosol)
   Genes: A6E01_RS09895
   KEGG R03459

8. 5-amino-6-(5-phosphoribitylamino)uracil:NADP+ 1'-oxidoreductase (rxn02474_c0), EC 1.1.1.193
   NADP + 5-Amino-6--5-phosphoribitylaminouracil <=> NADPH + H+ + 5-Amino-6--5-phosphoribosylaminouracil  (cytosol)
   Genes: A6E01_RS09895
   KEGG R03458

9. pyrimidine phosphatase (rxn05039_c0), EC 3.1.3.-, 3.1.3.104
   H2O + 5-Amino-6--5-phosphoribitylaminouracil => Phosphate + 4--1-D-Ribitylamino-5-aminouracil  (cytosol)
   KEGG R07280